One subsystem of BO (cumbof/muODE), a genome-scale metabolic model of an organism or community that the file does not name: 7 reactions and 1 gene.

reaction | equation | compartment | EC | gene rule | PMID
fumarate reductase | Fumarate + Menaquinol 8 => Succinate + Menaquinone 8 | cytosol | 1.3.5.1 | CP012938_1_3209 | -
fumarate reductase complex (i.e. FRD, involved in anaerobic respiration, repressed in aerobic respiration) | Succinate + Ubiquinone-8 => Fumarate + Ubiquinol-8 | cytosol | 1.3.5.1 | CP012938_1_3209 | -
fumarate reductase | Fumarate + 2-Demethylmenaquinol 8 => Succinate + 2-Demethylmenaquinone 8 | cytosol | 1.3.5.1 | CP012938_1_3209 | -
Succinic dehydrogenase | Succinate + Ubiquinone-6 => Fumarate + Ubiquinol-6 | cytosol | 1.3.5.1 | CP012938_1_3209 | -
fumarate reductase | Fumarate + Menaquinol6 => Succinate + Menaquinone6 | cytosol | 1.3.5.1 | CP012938_1_3209 | -
succinate dehydrogenase (menaquinol 7:0 proton) | Fumarate [cytosol] + mql7 [extracellular space] <=> Succinate [cytosol] + Menaquinone 7 [extracellular space] | several | 1.3.5.1 | CP012938_1_3209 | -
succinate dehydrogenase (methylmenaquinol 7: 0proton) | Fumarate [cytosol] + methymenaquinol 7 [extracellular space] => Succinate [cytosol] + methylmenaquinone 7 [extracellular space] | several | 1.3.5.1 | CP012938_1_3209 | -

Subsystem: succinate to cytochrome bd oxidase electron transfer